49688 (SBRG/Pseudomonas_putida_GEMs): Cofactor and Prosthetic Group Biosynthesis, FeS clusters metabolism
Organism: an organism or community that the file does not name
3 reactions and 5 genes.
The model file names no subsystems; reactions are grouped by the subsystem or pathway that their identifiers have in BiGG, VMH, KEGG or MetaCyc, so a group may be only a fragment of its pathway.

reaction | equation | compartment | EC | gene rule | PMID
ISC 2Fe 2S Synthesis | 2 Ferredoxin oxided form 2Fe 2S + 2 Fe2+ + 2 IscS with bound sulfur + IscU scaffold protein -> 2 Ferredoxin oxided form 2Fe 2S + 4 H+ + 2 IscS sulfur acceptor protein + IscU with bound [2Fe-2S] cluster | cytosol | - | PP_0847 and PP_0844 and (PP_0842 or PP_2435) and PP_0843 | -
ISC 2Fe 2S Synthesis II | 2 Ferredoxin oxided form 2Fe 2S + 2 Fe2+ + 2 IscS with bound sulfur + IscU with bound [2Fe-2S] cluster -> 2 Ferredoxin oxided form 2Fe 2S + 4 H+ + 2 IscS sulfur acceptor protein + IscU with two bound [2Fe-2S] clusters | cytosol | - | PP_0847 and PP_0844 and (PP_0842 or PP_2435) and PP_0843 | -
ISC 4Fe 4S Reduction | 2 Ferredoxin oxided form 2Fe 2S + 4 H+ + IscU with two bound [2Fe-2S] clusters -> 2 Ferredoxin oxided form 2Fe 2S + IscU with bound [4Fe-4S] cluster | cytosol | - | PP_0847 and PP_0843 | -

Genes: PP_0847, PP_0844, PP_0842, PP_2435, PP_0843